Reactions with no subsystem in Synechococcus elongatus PCC 7942 = FACHB-805
Subsystem of iJB785 (SophiaSantos/DesignOptimizationMicrobialCommunities), a genome-scale metabolic model of Synechococcus elongatus PCC 7942 = FACHB-805. It holds 23 reactions and 15 genes.

1. NDH-1(3)um
   4 H+ [cytosol] + H2O [cytosol] + CO2 [cytosol] + 2 Reduced ferredoxin [cytosol] + Plastoquinone-9 [UNKNOWN] → 2 Oxidized ferredoxin [cytosol] + 3 H+ [thylakoid Lumen] + HCO3- [cytosol] + Plastoquinol-9 [UNKNOWN] Closed in the default model.

2. KARA1i
   2-Acetolactate + H+ + NADPH → NADP+ + 2,3-Dihydroxy-3-methylbutanoate  (cytosol)
   Genes: Synpcc7942_1552

3. BM_CARB
   0.8764 Glycogen + 4.382 1,4-alpha-D-glucan → Biomass metabolite: glycogen and carbohydrates  (cytosol)

4. BIOMASS
   1.1424e-05 di-trans,poly-cis-Undecaprenyl diphosphate [cytosol] + 1.19e-07 Sodium [cytosol] + 0.00528301 dTTP [cytosol] + 2.5466e-05 Tetrahydrofolate [cytosol] + 8.7584e-05 Spermidine [cytosol] + 2.5347e-05 Thiamin diphosphate [cytosol] + 0.00528301 dATP [cytosol] + 0.0978629 CTP [cytosol] + 0.000203252 NAD+ [cytosol] + 2.5466e-05 FAD [cytosol] + 2.618e-05 Lipoate (protein bound) [cytosol] + 5.117e-06 Cobamide coenzyme [cytosol] + 1.785e-05 Plastoquinone-9 [UNKNOWN] + 0.078705 UTP [cytosol] + 2.618e-05 Biotinyl 5 AMP C20H27N7O9PS [cytosol] + 0.1587 Lipid component of biomass [cytosol] + 0.0221 Pigment component of biomass [cytosol] + 1.904e-05 CoA [cytosol] + 0.00656898 dGTP [cytosol] + 2.618e-05 Pyridoxal phosphate [cytosol] + 30.0787 ATP [cytosol] + 0.0975 Biomass metabolite: glycogen and carbohydrates [cytosol] + 5.117e-06 NADH [cytosol] + 0.00656898 dCTP [cytosol] + 4.0936e-05 Putrescine [cytosol] + 0.0793 Cell wall component of biomass [cytosol] + 0.0978629 GTP [cytosol] + 0.000775642 Fe2+ [cytosol] + 0.000775642 Fe3+ [cytosol] + 2.5466e-05 5,10-Methylenetetrahydrofolate [cytosol] + 2.5347e-05 5-Methyltetrahydrofolate [cytosol] + 1.2733e-05 NADP+ [cytosol] + 1.547e-06 Potassium [cytosol] + 3.808e-05 NADPH [cytosol] + 2.5347e-05 siroheme [cytosol] + 0.00178655 1-O-(L-erythro-biopterin-2-yl)-a-glucose [cytosol] + 2.5347e-05 Heme O [cytosol] + 30 H2O [cytosol] + 2.0111e-05 Phylloquinone [cytosol] + 0.5099 Protein component of biomass [cytosol] → 0.376841 Diphosphate [cytosol] + 30 H+ [cytosol] + 30 Orthophosphate [cytosol] + 30 ADP [cytosol]

5. ADPGDP
   H2O + ADP-glucose → AMP + 2 H+ + D-Glucose 1-phosphate  (cytosol)
   Genes: Synpcc7942_2271

6. GLYCOR_nadp
   Hydroxypyruvate + H+ + NADPH → NADP+ + D-Glycerate  (cytosol)
   Genes: Synpcc7942_1857

7. IMDHT
   (2S)-2-Isopropylmalate → 2-Isopropylmaleate + H2O  (cytosol)
   Genes: Synpcc7942_1898 and Synpcc7942_2548

8. IMDHT_3c2hmp
   2-Isopropylmaleate + H2O → (2R,3S)-3-Isopropylmalate  (cytosol)
   Genes: Synpcc7942_1898 and Synpcc7942_2548

9. LYCBC1
   Lycopene ⇌ gamma-Carotene  (cytosol)
   Genes: Synpcc7942_2062

10. LYCBC2
   gamma-Carotene ⇌ beta-Carotene  (cytosol)
   Genes: Synpcc7942_2062

11. BM_PIGMENTS
   0.507 Heptadecane + 0.2332 (3Z)-Phycocyanobilin + 0.1014 beta-Carotene + 0.0507 nostoxanthin + 0.1521 caloxanthin + 0.507 Chlorophyll a + 0.2028 Zeaxanthin → Pigment component of biomass  (cytosol)

12. AMPQT
   S-Adenosyl-L-methionine + 2-Phytyl-1,4-naphthoquinone → H+ + S-Adenosyl-L-homocysteine + Phylloquinone  (cytosol)
   Genes: Synpcc7942_1099

13. BM_MEM_LIPIDS
   0.0439608 Digalactosyl-diacylglycerol(18:1(9Z)/16:0) + 0.0633255 Digalactosyl-diacylglycerol(16:1(9Z)/16:0) + 0.0482903 Sulfoquinovosyl diacylglycerol(16:1(9Z)/16:0) + 0.267318 1,2-Diacyl-3-O-galactosyl-sn-glycerol(16:1(9Z)/16:0) + 0.199232 1,2-Diacyl-3-O-galactosyl-sn-glycerol(16:1(9Z)/16:1(9Z)) + 0.0403901 Digalactosyl-diacylglycerol(16:1(9Z)/16:1(9Z)) + 0.0210255 Digalactosyl-diacylglycerol(18:1(9Z)/16:1(9Z)) + 0.0721136 Sulfoquinovosyl diacylglycerol(16:0/16:0) + 0.272623 Phosphatidylglycerol(18:1(9Z)/16:0) + 0.103985 1,2-Diacyl-3-O-galactosyl-sn-glycerol(18:1(9Z)/16:1(9Z)) + 0.172071 1,2-Diacyl-3-O-galactosyl-sn-glycerol(18:1(9Z)/16:0) → Lipid component of biomass  (cytosol)

14. NDH-1(4)um
   4 H+ [cytosol] + H2O [cytosol] + CO2 [cytosol] + 2 Reduced ferredoxin [cytosol] + Plastoquinone-9 [UNKNOWN] → 2 Oxidized ferredoxin [cytosol] + 3 H+ [thylakoid Lumen] + HCO3- [cytosol] + Plastoquinol-9 [UNKNOWN]

15. MPPM
   D-Mannose 6-phosphate ⇌ D-Mannose 1-phosphate  (cytosol)
   Genes: Synpcc7942_1268

16. HSDyi
   L-Aspartate 4-semialdehyde + H+ + NADPH → NADP+ + L-Homoserine  (cytosol)
   Genes: Synpcc7942_2090

17. SPTr
   L-Alanine + Hydroxypyruvate ⇌ Pyruvate + L-Serine  (cytosol)
   Genes: Synpcc7942_2160

18. BM_PROTEIN
   0.5465 L-Glutamyl-tRNA(Glu) + 0.4539 L-Aspartyl-tRNA(Asp) + 0.3658 L-Asparaginyl-tRNA(Asn) + 9.0199 ATP + 0.6663 Glycyl-tRNA(Gly) + 0.502 L-Glutaminyl-tRNA(Gln) + 0.3622 L-Phenylalanyl-tRNA(Phe) + 0.0899 L-Cysteinyl-tRNA(Cys) + 18.0398 GTP + 0.1398 L-Tryptophanyl-tRNA(Trp) + 0.463 L-Prolyl-tRNA(Pro) + 0.6082 L-Valyl-tRNA(Val) + 0.5238 L-Seryl-tRNA(Ser) + 0.4548 L-Arginyl-tRNA(Arg) + 0.4957 L-Threonyl-tRNA(Thr) + 0.7662 L-Alanyl-tRNA(Ala) + 0.3777 L-Lysyl-tRNA + 0.5665 L-Isoleucyl-tRNA(Ile) + 27.0597 H2O + 1.0294 L-Leucyl-tRNA + 0.177 L-Methionyl-tRNA + 0.2633 L-Tyrosyl-tRNA(Tyr) + 0.1679 L-Histidyl-tRNA(His) → 0.1679 tRNA(His) + 0.5665 tRNA(Ile) + 0.4957 tRNA(Thr) + 0.5238 tRNA(Ser) + 0.177 tRNA(Met) + 0.4539 tRNA(Asp) + 0.1398 tRNA(Trp) + 0.3658 tRNA(Asn) + 0.2633 tRNA(Tyr) + 18.0398 GDP + 1.0294 tRNA(Leu) + 0.3777 tRNA(Lys) + 27.0597 Orthophosphate + 0.4548 tRNA(Arg) + 0.7662 tRNA(Ala) + 0.463 tRNA(Pro) + 0.0899 tRNA(Cys) + 0.502 tRNA(Gln) + 0.3622 tRNA(Phe) + 0.6663 tRNA(Gly) + 0.6082 tRNA(Val) + 36.0797 H+ + 0.5465 tRNA(Glu) + 9.0199 ADP + Protein component of biomass  (cytosol)

19. PC6AS
   S-Adenosyl-L-methionine + Precorrin 5 + H2O → Precorrin 6X + H+ + Acetate + S-Adenosyl-L-homocysteine  (cytosol)
   Genes: Synpcc7942_0190

20. PHEOX
   2 H+ + Oxygen + pheophorbide a + 2 Reduced ferredoxin → 2 Oxidized ferredoxin + red chlorophyll catabolite  (cytosol)
   Genes: Synpcc7942_2164

21. AOOA
   L-Histidinol phosphate + 2-Oxoglutarate ⇌ 3-(Imidazol-4-yl)-2-oxopropyl phosphate + L-Glutamate  (cytosol)
   Genes: Synpcc7942_1030

22. DAPNH4T
   2,3,4,5-Tetrahydrodipicolinate + H+ + L-Glutamate + H2O → LL-2,6-Diaminoheptanedioate + 2-Oxoglutarate  (cytosol)
   Genes: Synpcc7942_0853

23. PROHX
   L-Proline + 2-Oxoglutarate + Oxygen → trans-4-Hydroxy-L-proline + CO2 + Succinate  (cytosol)
   Genes: Synpcc7942_2480